One subsystem of SRR9206203.asm1 (Gibbons-Lab/2021_microbiome_course_data), a genome-scale metabolic model of an organism or community that the file does not name: 128 reactions and 91 genes.
The model file names no subsystems; reactions are grouped by the subsystem or pathway that their identifiers have in BiGG, VMH, KEGG or MetaCyc, so a group may be only a fragment of its pathway.

1. 3  AMP transport inout via proton symport
   3 AMP [extracellular space] + H+ [extracellular space] => 3 AMP [cytosol] + H+ [cytosol]

2. 3  CMP transport in via proton symport
   3 CMP [extracellular space] + H+ [extracellular space] => 3 CMP [cytosol] + H+ [cytosol]

3. 3 methylbutanoic acid transport H symport
   3 methylbutanoic acid [cytosol] + H+ [cytosol] <=> 3 methylbutanoic acid [extracellular space] + H+ [extracellular space]

4. 3  UMP transport in via proton symport
   3 UMP [extracellular space] + H+ [extracellular space] => 3 UMP [cytosol] + H+ [cytosol]

5. MNXR68734
   4-Hydroxy-benzyl alcohol [extracellular space] <=> 4-Hydroxy-benzyl alcohol [cytosol]

6. Trans-4-Hydroxy-L-proline transport (transport mechanism unknown - evidence from biolog data)
   Trans 4 Hydroxy L proline [extracellular space] <=> Trans 4 Hydroxy L proline [cytosol]

7. 5 Methylthio D ribose transport inout via proton symport
   5-Methylthio-D-ribose [extracellular space] + H+ [extracellular space] => 5-Methylthio-D-ribose [cytosol] + H+ [cytosol]

8. L arabinitol transport via passive diffusion
   L Arabinitol [extracellular space] <=> L Arabinitol [cytosol]

9. L-alanine transport via ABC system
   L-Alanine [extracellular space] + ATP [cytosol] + H2O [cytosol] => ADP [cytosol] + L-Alanine [cytosol] + H+ [cytosol] + Phosphate [cytosol]
   Genes: k141_149_14 or k141_157_138 or k141_248_6 or k141_428_61

10. L-arabinose transport via proton symport
   L-Arabinose [extracellular space] + H+ [extracellular space] => L-Arabinose [cytosol] + H+ [cytosol]
   Genes: k141_491_66

11. L asparagine reversible transport via proton symport
   L-Asparagine [extracellular space] + H+ [extracellular space] => L-Asparagine [cytosol] + H+ [cytosol]
   Genes: k141_239_7

12. L-aspartate transport via ABC system, EC 3.6.3.21
   L-Aspartate [extracellular space] + ATP [cytosol] + H2O [cytosol] => ADP [cytosol] + L-Aspartate [cytosol] + H+ [cytosol] + Phosphate [cytosol]
   Genes: k141_149_14 or k141_157_138 or k141_173_8 or k141_248_8 or k141_428_61

13. L aspartate reversible transport via proton symport
   L-Aspartate [extracellular space] + H+ [extracellular space] => L-Aspartate [cytosol] + H+ [cytosol]
   Genes: k141_239_7

14. Biotin ABC transporter
   ATP [cytosol] + Biotin [extracellular space] + H2O [cytosol] => ADP [cytosol] + Biotin [cytosol] + H+ [cytosol] + Phosphate [cytosol]
   Genes: k141_42_21

15. Calcium efflux  via ABC system, EC 3.6.3.8
   ATP [cytosol] + Calcium [cytosol] + H2O [cytosol] => ADP [cytosol] + Calcium [extracellular space] + H+ [cytosol] + Phosphate [cytosol]
   Genes: k141_148_26

16. Cytochrome c peroxidase
   2 Ferrocytochrome c C42H53FeN8O6S2 [cytosol] + Hydrogen peroxide [periplasm] => 2 Ferricytochrome c C42H52FeN8O6S2 [cytosol] + 2 H2O [periplasm]
   Genes: k141_94_50

17. Cadmium transport out via ABC system, EC 3.6.3.3, 3.6.3.46
   ATP [cytosol] + Cadmium [cytosol] + H2O [cytosol] => ADP [cytosol] + Cadmium [extracellular space] + H+ [cytosol] + Phosphate [cytosol]
   Genes: k141_189_90

18. Choline transport via ABC system
   ATP [cytosol] + Choline [extracellular space] + H2O [cytosol] => ADP [cytosol] + Choline [cytosol] + H+ [cytosol] + Phosphate [cytosol]
   Genes: k141_101_7 or (k141_101_7 and k141_201_135)

19. Choline sulfate transport in via ABC system
   ATP [cytosol] + Choline sulfate [extracellular space] + H2O [cytosol] => ADP [cytosol] + Choline sulfate [cytosol] + H+ [cytosol] + Phosphate [cytosol]
   Genes: k141_101_7

20. Cresol transport via diffusion
   4-Cresol [cytosol] => 4-Cresol [extracellular space]

21. L-cysteine transport via ABC system, EC 3.6.3.21
   ATP [cytosol] + L-Cysteine [extracellular space] + H2O [cytosol] => ADP [cytosol] + L-Cysteine [cytosol] + H+ [cytosol] + Phosphate [cytosol]
   Genes: k141_149_14 or k141_157_138 or k141_428_61

22. Major Facilitator(MFS) TCDB:2.A.1.14.6
   Chloride [extracellular space] <=> Chloride [cytosol]
   Genes: k141_248_109

23. D-alanine transport via proton symport
   D-Alanine [extracellular space] + H+ [extracellular space] => D-Alanine [cytosol] + H+ [cytosol]
   Genes: k141_26_49

24. Dodecanoate transport via proton symport
   Dodecanoate (n-C12:0) [periplasm] + H+ [periplasm] => Dodecanoate (n-C12:0) [cytosol] + H+ [cytosol]

25. 5-Deoxy-D-ribose transport by diffusion
   5'-deoxyribose [cytosol] => 5'-deoxyribose [extracellular space]

26. D-serine transport via proton symport
   H+ [extracellular space] + D-Serine [extracellular space] => H+ [cytosol] + D-Serine [cytosol]
   Genes: k141_26_49

27. 1-deoxy-d-xyluose transport
   1-deoxy-D-xylulose [extracellular space] <=> 1-deoxy-D-xylulose [periplasm]

28. Iron (II) transport via ABC system
   ATP [cytosol] + Fe2+ [extracellular space] + H2O [cytosol] => ADP [cytosol] + Fe2+ [cytosol] + H+ [cytosol] + Phosphate [cytosol]
   Genes: k141_373_199 or k141_413_264 or k141_413_265 or k141_532_2 or (k141_404_8 and k141_413_265)

29. Iron (III) transport via ABC system, EC 3.6.3.30
   ATP [cytosol] + Iron (Fe3+) [extracellular space] + H2O [cytosol] => ADP [cytosol] + Iron (Fe3+) [cytosol] + H+ [cytosol] + Phosphate [cytosol]
   Genes: k141_404_9 or k141_413_264 or k141_413_265 or k141_42_6 or k141_508_20 or (k141_404_9 and k141_413_264) or (k141_413_264 and k141_413_265) or (k141_413_264 and k141_508_20)

30. Iron  III  dicitrate transport via ABC system
   ATP [cytosol] + 2 Citrate [extracellular space] + Iron (Fe3+) [extracellular space] + H2O [cytosol] => ADP [cytosol] + 2 Citrate [cytosol] + Iron (Fe3+) [cytosol] + H+ [cytosol] + Phosphate [cytosol]
   Genes: k141_201_90 or k141_413_265 or k141_508_20 or k141_85_18 or (k141_404_8 and k141_413_265) or (k141_404_8 and k141_508_20)

31. D-fructose transport in via proton symport (periplasm)
   D-Fructose [periplasm] + H+ [periplasm] => D-Fructose [cytosol] + H+ [cytosol]
   Genes: k141_157_436

32. Galactarate transport in via proton symport
   D Galactarate [extracellular space] + H+ [extracellular space] => D Galactarate [cytosol] + H+ [cytosol]

33. Galactitol transport via PEP:Pyr PTS
   Galactitol [extracellular space] + Phosphoenolpyruvate [cytosol] => Galactitol 1-phosphate [cytosol] + Pyruvate [cytosol]
   Genes: k141_472_33

34. Galactose transport via PTS
   D-Galactose [extracellular space] + Phosphoenolpyruvate [cytosol] <=> D-Galactose 6-phosphate [cytosol] + Pyruvate [cytosol]

35. D-galacturonate transport via proton symport, reversible
   D-Galacturonate [extracellular space] + H+ [extracellular space] => D-Galacturonate [cytosol] + H+ [cytosol]
   Genes: k141_472_36

36. D galactose transport in via proton symport
   D-Galactose [extracellular space] + H+ [extracellular space] => D-Galactose [cytosol] + H+ [cytosol]
   Genes: k141_428_83 or k141_428_94 or k141_491_66

37. D gluconate transport via proton symport
   D Gluconate [extracellular space] + H+ [extracellular space] => D Gluconate [cytosol] + H+ [cytosol]

38. D-glucuronate transport via proton symport, reversible
   D-Glucuronate [extracellular space] + H+ [extracellular space] => D-Glucuronate [cytosol] + H+ [cytosol]
   Genes: k141_172_1 or k141_472_36

39. L-glutamine transport via ABC system, EC 3.6.3.21
   ATP [cytosol] + L-Glutamine [extracellular space] + H2O [cytosol] => ADP [cytosol] + L-Glutamine [cytosol] + H+ [cytosol] + Phosphate [cytosol]
   Genes: k141_149_14 or k141_157_138 or k141_170_113 or k141_173_8 or k141_201_43 or k141_428_61

40. Glucan transport via ATP transporter
   ATP [cytosol] + Beta-1,3/1,4-glucan (Barley, n=6, Glc beta1->3,4 Glc) [extracellular space] + H2O [cytosol] => ADP [cytosol] + Beta-1,3/1,4-glucan (Barley, n=6, Glc beta1->3,4 Glc) [cytosol] + H+ [cytosol] + Phosphate [cytosol]

41. Glucan transport via ATP transporter
   ATP [cytosol] + Beta-1,3/1,4-glucan (Barley, n=4, Glc beta1->3,4 Glc) [extracellular space] + H2O [cytosol] => ADP [cytosol] + Beta-1,3/1,4-glucan (Barley, n=4, Glc beta1->3,4 Glc) [cytosol] + H+ [cytosol] + Phosphate [cytosol]

42. L-glutamate transport via ABC system, EC 3.6.3.21
   ATP [cytosol] + L-Glutamate [extracellular space] + H2O [cytosol] => ADP [cytosol] + L-Glutamate [cytosol] + H+ [cytosol] + Phosphate [cytosol]
   Genes: k141_149_14 or k141_157_138 or k141_170_113 or k141_173_8 or k141_248_8 or k141_428_61

43. Glycine betaine transport via ABC system
   ATP [cytosol] + Glycine betaine [extracellular space] + H2O [cytosol] => ADP [cytosol] + Glycine betaine [cytosol] + H+ [cytosol] + Phosphate [cytosol]
   Genes: k141_101_7 or (k141_101_6 and k141_101_7) or (k141_101_7 and k141_201_135) or (k141_101_5 and k141_101_6 and k141_101_7)

44. Glycerol-3-phosphate : phosphate antiporter
   Glycerol 3-phosphate [extracellular space] + Phosphate [cytosol] => Glycerol 3-phosphate [cytosol] + Phosphate [extracellular space]
   Genes: k141_462_156

45. Glycine transport via ABC system
   ATP [cytosol] + Glycine [periplasm] + H2O [cytosol] => ADP [cytosol] + Glycine [cytosol] + H+ [cytosol] + Phosphate [cytosol]
   Genes: k141_16_33 or k141_173_8

46. Glutathione transport
   ATP [cytosol] + Reduced glutathione [extracellular space] + H2O [cytosol] => ADP [cytosol] + Reduced glutathione [cytosol] + H+ [cytosol] + Phosphate [cytosol]
   Genes: k141_173_8 or k141_428_61

47. H2s transport (diffusion)
   Hydrogen sulfide [cytosol] <=> Hydrogen sulfide [extracellular space]
   Genes: none (spontaneous)

48. Bicarbonate transport via ABC
   ATP [cytosol] + H2O [cytosol] + Bicarbonate [extracellular space] => ADP [cytosol] + H+ [cytosol] + Bicarbonate [cytosol] + Phosphate [cytosol]
   Genes: k141_201_30

49. Heme transport via ABC system, EC 3.6.3.41
   ATP [cytosol] + H2O [cytosol] + Protoheme [extracellular space] => ADP [cytosol] + H+ [cytosol] + Protoheme [cytosol] + Phosphate [cytosol]
   Genes: k141_404_8

50. L-histidine transport via ABC system, EC 3.6.3.21
   ATP [cytosol] + H2O [cytosol] + L-Histidine [extracellular space] => ADP [cytosol] + H+ [cytosol] + L-Histidine [cytosol] + Phosphate [cytosol]
   Genes: k141_149_14 or k141_157_138 or k141_248_8 or k141_428_61

51. Hydroxymethl pyrimidine phosphate ABC transport
   4-Amino-5-hydroxymethyl-2-methylpyrimidine [extracellular space] + ATP [cytosol] + H2O [cytosol] => 4-Amino-5-hydroxymethyl-2-methylpyrimidine [cytosol] + ADP [cytosol] + H+ [cytosol] + Phosphate [cytosol]
   Genes: k141_447_7

52. Na+/succinate symporter
   Sodium [extracellular space] + Succinate [extracellular space] => Sodium [cytosol] + Succinate [cytosol]
   Genes: k141_275_3

53. L-isoleucine transport via ABC system
   ATP [cytosol] + H2O [cytosol] + L-Isoleucine [extracellular space] => ADP [cytosol] + H+ [cytosol] + L-Isoleucine [cytosol] + Phosphate [cytosol]
   Genes: k141_149_14 or k141_157_138 or k141_248_6 or k141_428_61

54. Inositol transport in via ABC transport
   ATP [cytosol] + H2O [cytosol] + Myo-Inositol [extracellular space] => ADP [cytosol] + H+ [cytosol] + Myo-Inositol [cytosol] + Phosphate [cytosol]
   Genes: k141_157_90

55. Inositol transport in via proton symport
   H+ [extracellular space] + Myo-Inositol [extracellular space] => H+ [cytosol] + Myo-Inositol [cytosol]
   Genes: k141_428_94 or k141_471_38 or k141_491_66

56. L-leucine transport via ABC system
   ATP [cytosol] + H2O [cytosol] + L-Leucine [extracellular space] => ADP [cytosol] + H+ [cytosol] + L-Leucine [cytosol] + Phosphate [cytosol]
   Genes: k141_149_14 or k141_157_138 or k141_248_6 or k141_428_61

57. L-leucine transport in via sodium symport
   L-Leucine [periplasm] + Sodium [periplasm] <=> L-Leucine [cytosol] + Sodium [cytosol]

58. Lipoate transport via proton symport
   H+ [extracellular space] + Lipoate [extracellular space] => H+ [cytosol] + Lipoate [cytosol]
   Genes: k141_149_28

59. Laminoribiose transport via ABC-transporter
   ATP [cytosol] + H2O [cytosol] + Laminaribiose [extracellular space] => ADP [cytosol] + H+ [cytosol] + Laminaribiose [cytosol] + Phosphate [cytosol]

60. D-Malate transport (transport mechanism unknown - evidence from biolog data)
   D-Malate [extracellular space] <=> D-Malate [cytosol]

61. L malate reversible transport via proton symport
   H+ [extracellular space] + L-Malate [extracellular space] => H+ [cytosol] + L-Malate [cytosol]
   Genes: k141_239_7

62. Namalate symporter
   L-Malate [extracellular space] + Sodium [extracellular space] => L-Malate [cytosol] + Sodium [cytosol]
   Genes: k141_275_3

63. Mannotetraose transport via ABC transporter
   ATP [cytosol] + H2O [cytosol] + Mannotetraose [extracellular space] => ADP [cytosol] + H+ [cytosol] + Mannotetraose [cytosol] + Phosphate [cytosol]

64. L methionine R oxide transport via ABC system
   ATP [cytosol] + H2O [cytosol] + L methionine R oxide [extracellular space] => ADP [cytosol] + H+ [cytosol] + L methionine R oxide [cytosol] + Phosphate [cytosol]
   Genes: k141_101_7 or k141_502_11

65. L methionine S oxide transport via ABC system
   ATP [cytosol] + H2O [cytosol] + L Methionine S oxide [extracellular space] => ADP [cytosol] + H+ [cytosol] + L Methionine S oxide [cytosol] + Phosphate [cytosol]
   Genes: k141_101_7 or k141_502_11

66. L-methionine transport via ABC system
   ATP [cytosol] + H2O [cytosol] + L-Methionine [extracellular space] => ADP [cytosol] + H+ [cytosol] + L-Methionine [cytosol] + Phosphate [cytosol]
   Genes: k141_101_7 or k141_149_14 or k141_157_138 or k141_201_135 or k141_373_24 or k141_428_61 or k141_502_11

67. Na+/fumarate symporter
   Fumarate [extracellular space] + Sodium [extracellular space] => Fumarate [cytosol] + Sodium [cytosol]
   Genes: k141_275_3

68. Methanesulfonate transport via ABC system
   ATP [cytosol] + H2O [cytosol] + Methanesulfonate [extracellular space] => ADP [cytosol] + H+ [cytosol] + Methanesulfonate [cytosol] + Phosphate [cytosol]
   Genes: k141_16_86

69. NADH: quinone oxidoreductas, NQR-type
   4 H+ [cytosol] + Sodium [cytosol] + Nicotinamide adenine dinucleotide - reduced [cytosol] + Ubiquinone-8 [cytosol] => 3 H+ [periplasm] + Sodium [periplasm] + Nicotinamide adenine dinucleotide [cytosol] + Ubiquinol-8 [cytosol]
   Genes: k141_16_117 and k141_16_119 and k141_16_120 and k141_16_121

70. Potassium/sodium symport system (periplasm)
   Potassium [periplasm] + Sodium [periplasm] => Potassium [cytosol] + Sodium [cytosol]
   Genes: k141_576_3

71. Potassium transport via uniport (facilitated diffusion)
   Potassium [extracellular space] <=> Potassium [cytosol]
   Genes: k141_26_60

72. NAKtr
   Potassium [cytosol] + Sodium [extracellular space] => Potassium [extracellular space] + Sodium [cytosol]
   Genes: k141_513_7

73. Potassium ABC transporter, EC 3.6.3.10, 3.6.3.12
   ATP [cytosol] + H2O [cytosol] + Potassium [extracellular space] => ADP [cytosol] + H+ [cytosol] + Potassium [cytosol] + Phosphate [cytosol]
   Genes: k141_281_1 or k141_281_2 or k141_471_18 or (k141_281_1 and k141_281_2) or (k141_281_1 and k141_281_2 and k141_281_3)

74. Sodium proton antiporter (H:NA is 2)
   2 H+ [extracellular space] + Sodium [cytosol] => 2 H+ [cytosol] + Sodium [extracellular space]
   Genes: k141_472_81 or k141_481_21 or (k141_462_107 and k141_481_21)

75. Ammonia ireversible transport (periplasm)
   H+ [periplasm] + Ammonium [periplasm] => H+ [cytosol] + Ammonium [cytosol]
   Genes: k141_275_8

76. OXAt_1
   Oxalate [extracellular space] <=> Oxalate [cytosol]

77. PIMEtr
   Pimelate [extracellular space] => Pimelate [cytosol]

78. Phosphate transport via ABC system, EC 3.6.3.27
   ATP [cytosol] + H2O [cytosol] + Phosphate [extracellular space] => ADP [cytosol] + H+ [cytosol] + 2 Phosphate [cytosol]
   Genes: k141_304_14 or k141_304_15 or k141_304_16 or k141_304_17 or k141_576_34 or (k141_304_14 and k141_304_15) or (k141_304_14 and k141_304_16) or (k141_304_14 and k141_304_15 and k141_304_16) or (k141_304_14 and k141_304_15 and k141_304_17) or (k141_304_14 and k141_304_16 and k141_304_17) or (k141_304_14 and k141_304_15 and k141_304_16 and k141_304_17)

79. Phosphate transport in/out via three Na+ symporter
   3 Sodium [extracellular space] + Phosphate [extracellular space] => 3 Sodium [cytosol] + Phosphate [cytosol]
   Genes: k141_148_13

80. Inorganic diphosphatase (sodium translocation)
   H2O [cytosol] + Sodium [cytosol] + Diphosphate [cytosol] => H+ [cytosol] + Sodium [extracellular space] + 2 Phosphate [cytosol]
   Genes: k141_502_6

81. Diphosphate transport in via ABC system
   ATP [cytosol] + H2O [cytosol] + Diphosphate [extracellular space] => ADP [cytosol] + H+ [cytosol] + Phosphate [cytosol] + Diphosphate [cytosol]
   Genes: k141_304_14 and k141_304_16 and k141_304_17

82. Diphosphate transporter,
   H+ [extracellular space] + Diphosphate [extracellular space] => H+ [cytosol] + Diphosphate [cytosol]
   Genes: k141_576_34

83. L-proline transport via ABC system
   ATP [cytosol] + H2O [cytosol] + L-Proline [extracellular space] => ADP [cytosol] + H+ [cytosol] + Phosphate [cytosol] + L-Proline [cytosol]
   Genes: k141_149_14 or k141_157_138 or k141_428_61 or (k141_101_6 and k141_101_7) or (k141_101_5 and k141_101_6 and k141_101_7)

84. Putrescine transport via ABC system, EC 3.6.3.31
   ATP [cytosol] + H2O [cytosol] + Putrescine [extracellular space] => ADP [cytosol] + H+ [cytosol] + Phosphate [cytosol] + Putrescine [cytosol]
   Genes: k141_42_6 or (k141_42_4 and k141_42_6) or (k141_42_5 and k141_42_6) or (k141_42_3 and k141_42_4 and k141_42_6) or (k141_42_3 and k141_42_4 and k141_42_5 and k141_42_6)

85. Raffinose transport in via proton symport
   H+ [extracellular space] + Raffinose [extracellular space] => H+ [cytosol] + Raffinose [cytosol]

86. Riboflavin transport in via proton symport
   H+ [extracellular space] + Riboflavin C17H20N4O6 [extracellular space] => H+ [cytosol] + Riboflavin C17H20N4O6 [cytosol]
   Genes: k141_42_21

87. L-serine transport via ABC system (periplasm)
   ATP [cytosol] + H2O [cytosol] + L-Serine [periplasm] => ADP [cytosol] + H+ [cytosol] + Phosphate [cytosol] + L-Serine [cytosol]
   Genes: k141_16_33

88. Siderophore Mediated Iron Acquisition: Staphyloferrin B transport via ABC
   ATP [cytosol] + H2O [cytosol] + Iron bound extracellular staphyloferrin A [extracellular space] => ADP [cytosol] + Fe2+ [cytosol] + H+ [cytosol] + Phosphate [cytosol] + Staphyloferrin A [cytosol]
   Genes: k141_404_8 and k141_413_265

89. Siderophore Mediated Iron Acquisition: Staphyloferrin A export
   ATP [cytosol] + H2O [cytosol] + Staphyloferrin A [cytosol] => ADP [cytosol] + H+ [cytosol] + Phosphate [cytosol] + Staphyloferrin A [extracellular space]
   Genes: k141_413_265

90. Sulfate transport in via proton symport
   H+ [extracellular space] + Sulfate [extracellular space] => H+ [cytosol] + Sulfate [cytosol]
   Genes: k141_441_22

91. Spermidine transport via ABC system, EC 3.6.3.31
   ATP [cytosol] + H2O [cytosol] + Spermidine [extracellular space] => ADP [cytosol] + H+ [cytosol] + Phosphate [cytosol] + Spermidine [cytosol]
   Genes: k141_42_4 or k141_42_6 or (k141_42_4 and k141_42_6) or (k141_42_5 and k141_42_6) or (k141_42_3 and k141_42_4 and k141_42_6) or (k141_42_3 and k141_42_4 and k141_42_5 and k141_42_6)

92. Sulfate transport via ABC system, EC 3.6.3.25
   ATP [cytosol] + H2O [cytosol] + Sulfate [extracellular space] => ADP [cytosol] + H+ [cytosol] + Phosphate [cytosol] + Sulfate [cytosol]
   Genes: k141_248_8 or k141_441_22

93. Sulfur diffusion
   Sulfur [extracellular space] <=> Sulfur [cytosol]
   Genes: none (spontaneous)

94. D-tartrate transport (transport mechanism unknown - evidence from biolog data)
   D-tartrate [extracellular space] <=> D-tartrate [cytosol]

95. Taurine transport via ABC system, EC 3.6.3.36
   ATP [cytosol] + H2O [cytosol] + Taurine [extracellular space] => ADP [cytosol] + H+ [cytosol] + Phosphate [cytosol] + Taurine [cytosol]
   Genes: k141_16_86 or k141_373_32

96. Thiamine transport via ABC system
   ATP [cytosol] + H2O [cytosol] + Thiamin [extracellular space] => ADP [cytosol] + H+ [cytosol] + Phosphate [cytosol] + Thiamin [cytosol]
   Genes: k141_447_7

97. Urate permease
   H+ [extracellular space] + Urate [extracellular space] => H+ [cytosol] + Urate [cytosol]
   Genes: k141_170_121 or k141_26_46

98. Uracil transport in via proton symport
   H+ [extracellular space] + Uracil [extracellular space] => H+ [cytosol] + Uracil [cytosol]
   Genes: k141_170_121 or k141_26_46

99. L-valine transport via ABC system
   ATP [cytosol] + H2O [cytosol] + L-Valine [extracellular space] => ADP [cytosol] + H+ [cytosol] + Phosphate [cytosol] + L-Valine [cytosol]
   Genes: k141_149_14 or k141_157_138 or k141_248_6 or k141_428_61

100. Xanthine transport in via proton symport
   H+ [extracellular space] + Xanthine [extracellular space] => H+ [cytosol] + Xanthine [cytosol]
   Genes: k141_170_121 or k141_26_46

101. Xylotriose ABC transport
   ATP [cytosol] + H2O [cytosol] + Xylotriose [extracellular space] => ADP [cytosol] + H+ [cytosol] + Phosphate [cytosol] + Xylotriose [cytosol]
   Genes: k141_201_30

102. Oligo-xylan ABC transport
   ATP [cytosol] + H2O [cytosol] + Xylan (4 backbone units, 1 glcur side chain) [extracellular space] => ADP [cytosol] + H+ [cytosol] + Phosphate [cytosol] + Xylan (4 backbone units, 1 glcur side chain) [cytosol]
   Genes: k141_201_30

103. Xylobiose ABC transport
   ATP [cytosol] + H2O [cytosol] + Xylobiose [extracellular space] => ADP [cytosol] + H+ [cytosol] + Phosphate [cytosol] + Xylobiose [cytosol]
   Genes: k141_201_30

104. D-xylose transport via ABC system
   ATP [cytosol] + H2O [cytosol] + D-Xylose [extracellular space] => ADP [cytosol] + H+ [cytosol] + Phosphate [cytosol] + D-Xylose [cytosol]
   Genes: k141_201_30 or k141_275_27

105. D-xylose transport in via proton symport
   H+ [extracellular space] + D-Xylose [extracellular space] => H+ [cytosol] + D-Xylose [cytosol]
   Genes: k141_428_94 or k141_491_66

106. Zinc transport via ABC system, EC 3.6.3.5
   ATP [cytosol] + H2O [cytosol] + Zinc [extracellular space] => ADP [cytosol] + H+ [cytosol] + Phosphate [cytosol] + Zinc [cytosol]
   Genes: k141_189_90 or k141_428_72 or k141_491_142 or k141_508_20 or (k141_152_53 and k141_508_20)

107. Facilitated diffusion
   Folate [extracellular space] => Folate [cytosol]
   Genes: k141_42_21

108. Acetoin transport via ABC system
   R Acetoin [extracellular space] + ATP [cytosol] + H2O [cytosol] => R Acetoin [cytosol] + ADP [cytosol] + H+ [cytosol] + Phosphate [cytosol]
   Genes: k141_373_24 or (k141_170_113 and k141_42_21)

109. Acetoin efflux  via ABC system
   R Acetoin [cytosol] + ATP [cytosol] + H2O [cytosol] => R Acetoin [extracellular space] + ADP [cytosol] + H+ [cytosol] + Phosphate [cytosol]
   Genes: k141_170_113 and k141_42_21

110. Cobalt (Co+2) transport via diffusion (extracellular to cytoplasm)
   Co2+ [cytosol] <=> Co2+ [extracellular space]
   Genes: k141_146_19 or k141_502_2

111. Cobalt transport via ABC system
   ATP [cytosol] + Co2+ [extracellular space] + H2O [cytosol] => ADP [cytosol] + Co2+ [cytosol] + H+ [cytosol] + Phosphate [cytosol]
   Genes: k141_149_14 or k141_16_86 or k141_406_15 or k141_491_142

112. Copper transport via ABC system, EC 3.6.3.4
   ATP [cytosol] + Copper [extracellular space] + H2O [cytosol] => ADP [cytosol] + Copper [cytosol] + H+ [cytosol] + Phosphate [cytosol]
   Genes: k141_16_139

113. Copper export via ATPase, EC 3.6.3.4
   ATP [cytosol] + Copper [cytosol] + H2O [cytosol] => ADP [cytosol] + Copper [extracellular space] + H+ [cytosol] + Phosphate [cytosol]
   Genes: k141_16_139

114. LACLt2
   L-Lactate [extracellular space] <=> L-Lactate [cytosol]
   Genes: k141_201_57

115. Malate HNa lactate antiporter
   2 H+ [extracellular space] + L-Lactate [cytosol] + L-Malate [extracellular space] + Sodium [cytosol] => 2 H+ [cytosol] + L-Lactate [extracellular space] + L-Malate [cytosol] + Sodium [extracellular space]
   Genes: k141_462_107

116. D-methionine transport via ABC system
   ATP [cytosol] + H2O [cytosol] + D-Methionine [extracellular space] => ADP [cytosol] + H+ [cytosol] + D-Methionine [cytosol] + Phosphate [cytosol]
   Genes: k141_101_7 or k141_201_135 or k141_373_24 or k141_502_11 or (k141_101_6 and k141_428_61)

117. Methionine antiporter
   H+ [extracellular space] + D-Methionine [cytosol] => H+ [cytosol] + D-Methionine [extracellular space]
   Genes: k141_181_18

118. Magnesium transport via ABC system, EC 3.6.3.2
   ATP [cytosol] + H2O [cytosol] + Magnesium [extracellular space] => ADP [cytosol] + H+ [cytosol] + Magnesium [cytosol] + Phosphate [cytosol]
   Genes: k141_157_52 or k141_502_2

119. Magnesium transport in/out via permease (no H+)
   Magnesium [cytosol] <=> Magnesium [extracellular space]
   Genes: k141_146_19 or k141_26_58 or k141_472_101 or k141_502_2

120. Manganese transport via ABC system, EC 3.6.3.35
   ATP [cytosol] + H2O [cytosol] + Manganese [extracellular space] => ADP [cytosol] + H+ [cytosol] + Manganese [cytosol] + Phosphate [cytosol]
   Genes: k141_447_7 or k141_508_20 or (k141_152_53 and k141_508_20)

121. Mn2t
   2 H+ [extracellular space] + Manganese [cytosol] => 2 H+ [cytosol] + Manganese [extracellular space]
   Genes: k141_501_59

122. Manganese transport in via proton symport
   H+ [extracellular space] + Manganese [extracellular space] => H+ [cytosol] + Manganese [cytosol]
   Genes: k141_501_59

123. Molybdate transport via ABC system, EC 3.6.3.29
   ATP [cytosol] + H2O [cytosol] + Molybdate [extracellular space] => ADP [cytosol] + H+ [cytosol] + Molybdate [cytosol] + Phosphate [cytosol]
   Genes: k141_407_21 or k141_532_2

124. T06232b, EC 3.6.3.29
   ATP [cytosol] + H2O [cytosol] + Molybdate [cytosol] => ADP [cytosol] + H+ [cytosol] + Molybdate [extracellular space] + Phosphate [cytosol]
   Genes: k141_532_2

125. Nickel transport via ABC system, EC 3.6.3.24
   ATP [cytosol] + H2O [cytosol] + Nickel [extracellular space] => ADP [cytosol] + H+ [cytosol] + Nickel [cytosol] + Phosphate [cytosol]
   Genes: k141_201_135

126. Nickel transport in/out via permease(noH+)
   Nickel [cytosol] <=> Nickel [extracellular space]
   Genes: k141_146_19

127. D-ribose transport via ABC system, EC 3.6.3.17
   ATP [cytosol] + H2O [cytosol] + D-Ribose [extracellular space] => ADP [cytosol] + H+ [cytosol] + Phosphate [cytosol] + D-Ribose [cytosol]
   Genes: k141_275_27 or k141_502_11

128. D ribose transport out via ABC system
   ATP [cytosol] + H2O [cytosol] + D-Ribose [cytosol] => ADP [cytosol] + H+ [cytosol] + Phosphate [cytosol] + D-Ribose [extracellular space]
   Genes: k141_502_11

Subsystem: Transport